reduced_model_WT_P2_Bio143 (LewisLabUCSD/iCHO3K): HISTIDINE METABOLISM
Organism: an organism or community that the file does not name
7 reactions and 16 genes.

1. non-enzymatic
   3 h2o + 4-imidazolone-5-propanoate <-> proton + ammonium + 4-oxoglutaramate + formate  (cytosol)

2. histidine decarboxylase, EC 4.1.1.22, 4.1.1.28
   proton + l-histidine -> co2 + histamine extracellular  (cytosol)
   Genes: Ddc or Hdc

3. S-Adenosyl-L-methionine:histamine N-tele-methyltransferase, EC 2.1.1.8
   s-adenosyl-l-methionine + histamine extracellular -> proton + s-adenosyl-l-homocysteine + n-methylhistamine  (cytosol)
   Genes: LOC100759779 or LOC100761300

4. N-Methylhistamine:oxygen oxidoreductase (deaminating)
   h2o + o2 + n-methylhistamine -> ammonium + hydrogen peroxide + 3-methylimidazole acetaldehyde  (cytosol)
   Genes: LOC100771382 or Aoc3 or Aoc2 or LOC100763954

5. 3-Methylimidazole acetaldehyde:NAD+ oxidoreductase
   h2o + nicotinamide adenine dinucleotide + 3-methylimidazole acetaldehyde -> 2 proton + nicotinamide adenine dinucleotide - reduced + 3-methylimidazoleacetic acid  (cytosol)
   Genes: LOC100757371 or LOC100755596 or Maob or LOC100756470 or Aldh1a3 or Aldh3b2

6. imidazolonepropionase, EC 3.5.2, 3.5.2.7
   h2o + 4-imidazolone-5-propanoate -> proton + n-formimidoyl-l-glutamate  (cytosol)
   Genes: Amdhd1

7. Glutamate formimidoyltransferase, EC 2.1.2.5, 4.3.1.4
   proton + 5,6,7,8-tetrahydrofolate + n-formimidoyl-l-glutamate -> l-glutamate(1-) + 5-formiminotetrahydrofolate  (cytosol)
   Genes: Ftcd

Genes: Ftcd, Ddc, Hdc, Amdhd1, LOC100757371, LOC100755596, Maob, LOC100756470, Aldh1a3, Aldh3b2, LOC100771382, Aoc3, Aoc2, LOC100763954, LOC100759779, LOC100761300